nicotine biosynthesis in an organism or community that the file does not name
Subsystem of output_orthofinder_from_CFT073 (PaulineGHG/aucomana), a genome-scale metabolic model of an organism or community that the file does not name. It holds 3 reactions and 3 genes.

reaction | equation | compartment | EC | gene rule | PMID
L-ASPARTATE-OXID-RXN: L-aspartate oxidase | L-aspartate + dioxygen -> H+ + 2-iminosuccinate + hydrogen peroxide | cytosol | - | LF82_1433 | -
QUINOLINATE-SYNTHA-RXN: Quinolinate synthetase A | 2-iminosuccinate + glycerone phosphate -> quinolinate + 2 H2O + phosphate | cytosol | - | LF82_1432 | -
QUINOPRIBOTRANS-RXN: Nicotinate-nucleotide pyrophosphorylase (carboxylating) | 5-phospho-α-D-ribose 1-diphosphate + quinolinate + 2 H+ -> CO2 + β-nicotinate D-ribonucleotide + diphosphate | cytosol | - | LF82_1434 | -

Genes: LF82_1433, LF82_1432, LF82_1434